One subsystem of KBase model GCF_000214825.1, a genome-scale metabolic model of Thiomicrospira cyclica ALM1: 3 reactions and 3 genes.
The model file names no subsystems; reactions are grouped by the subsystem or pathway that their identifiers have in BiGG, VMH, KEGG or MetaCyc, so a group may be only a fragment of its pathway.

reaction | equation | compartment | EC | gene rule | PMID
ATP:D-fructose-6-phosphate 1-phosphotransferase | ATP + D-fructose-6-phosphate <=> ADP + H+ + D-fructose-1,6-bisphosphate | cytosol | 2.7.1.11 | THICY_RS01835 | -
D-Fructose-1,6-bisphosphate 1-phosphohydrolase | H2O + D-fructose-1,6-bisphosphate => Phosphate + D-fructose-6-phosphate | cytosol | 3.1.3.11 | THICY_RS06290 | -
D-fructose-1,6-bisphosphate D-glyceraldehyde-3-phosphate-lyase (glycerone-phosphate-forming) | D-fructose-1,6-bisphosphate <=> Glycerone-phosphate + Glyceraldehyde3-phosphate | cytosol | 4.1.2.13 | THICY_RS00470 | -

Genes: THICY_RS01835, THICY_RS06290, THICY_RS00470

Subsystem: Methane metabolism